Glyoxylate and dicarboxylate metabolism in Streptobacillus moniliformis
Subsystem of 34105.52 (emmamglass/Bacterial_Pathogens_GENRE_Database), a genome-scale metabolic model of Streptobacillus moniliformis. It holds 4 reactions and 5 genes.
The model file names no subsystems; reactions are grouped by the subsystem or pathway that their identifiers have in BiGG, VMH, KEGG or MetaCyc, so a group may be only a fragment of its pathway.
The model names genes by KEGG entries, such as smf:Smon_0116. These are probably homologs, not this organism's own genes.

- 4-Hydroxy-2-oxoglutarate ⇌ Glyoxalate + Pyruvate in the cytosol. 2-Keto-4-Hydroxyglutaric Aldolase (EC 4.1.3.16, 4.1.3.42), encoded by smf:Smon_0116.
- H2O + 10-Formyltetrahydrofolate ⇌ Formate + H+ + Tetrahydrofolate in the cytosol. Formyltetrahydrofolate Hydrolase (EC 3.5.1.10), encoded by hje:HacjB3_04890.
- NAD + Glycine + Tetrahydrofolate ⇌ 5-10-Methylenetetrahydrofolate + NADH + CO2 + NH3 in the cytosol. Aminomethyltransferase (EC 1.4.4.2, 1.8.1.4, 2.1.2.10), encoded by smf:Smon_1215.
- 2-Phosphoglycolate + H2O → Phosphate + Glycolate in the cytosol. Phosphoglycolate Phosphatase, Glyoxysomal (EC 3.1.3.18), encoded by sage:EN72_04265 or smf:Smon_1102.